Pathway: Metabolic pathways - Rhodococcus sp. JS3073 (part 2 of 8)
KEGG pathway rhjs01100
Organism: Rhodococcus sp. JS3073 (Prokaryotes > Bacteria > Actinomycetota > Rhodococcus)
Derived from the reference map by orthology, which does not show that the pathway is active here.
Only part of this genome's gene assignments is listed here.

## Histidine biosynthesis, PRPP => histidine (module M00026, complete in this genome)
5) N-(5'-Phospho-D-1'-ribulosylformimino)-5-amino-1-(5''-phospho-D-ribosyl)-4-imidazolecarboxamide <=> D-erythro-1-(Imidazol-4-yl)glycerol 3-phosphate. N-(5'-Phospho-D-1'-ribulosylformimino)-5-amino-1-(5''-phospho-D-ribosyl)-4-imidazolecarboxamide + L-Glutamine <=> D-erythro-1-(Imidazol-4-yl)glycerol 3-phosphate + 1-(5'-Phosphoribosyl)-5-amino-4-imidazolecarboxamide + L-Glutamate (R04558, EC 4.3.2.10). Catalysed by imidazole glycerol-phosphate synthase subunit HisF: hisF (OYT95_33745); imidazole glycerol-phosphate synthase subunit HisH: hisH (OYT95_33725).
6) D-erythro-1-(Imidazol-4-yl)glycerol 3-phosphate <=> 3-(Imidazol-4-yl)-2-oxopropyl phosphate. D-erythro-1-(Imidazol-4-yl)glycerol 3-phosphate <=> 3-(Imidazol-4-yl)-2-oxopropyl phosphate + H2O (R03457, EC 4.2.1.19). Catalysed by imidazoleglycerol-phosphate dehydratase: hisB (OYT95_33710).
7) 3-(Imidazol-4-yl)-2-oxopropyl phosphate <=> L-Histidinol phosphate. L-Histidinol phosphate + 2-Oxoglutarate <=> 3-(Imidazol-4-yl)-2-oxopropyl phosphate + L-Glutamate (R03243, EC 2.6.1.9). Catalysed by histidinol-phosphate aminotransferase: hisC (OYT95_16475), OYT95_32520, cobC (OYT95_32915), OYT95_33705.
8) L-Histidinol phosphate <=> L-Histidinol. L-Histidinol phosphate + H2O <=> L-Histidinol + Orthophosphate (R03013, EC 3.1.3.15). Catalysed by histidinol-phosphatase: hisN (OYT95_04485).
9) L-Histidinol <=> L-Histidinal. L-Histidinol + NAD+ <=> L-Histidinal + NADH + H+ (R03012, EC 1.1.1.23). Catalysed by histidinol dehydrogenase: hisD (OYT95_33700).
10) L-Histidinal <=> L-Histidine. L-Histidinal + H2O + NAD+ <=> L-Histidine + NADH + H+ (R01163, EC 1.1.1.23). Catalysed by histidinol dehydrogenase: hisD.

## Lysine biosynthesis, succinyl-DAP pathway, aspartate => lysine (module M00016, complete in this genome)
1) L-Aspartate <=> 4-Phospho-L-aspartate. ATP + L-Aspartate <=> ADP + 4-Phospho-L-aspartate (R00480, EC 2.7.2.4). Catalysed by aspartate kinase: OYT95_15420.
2) 4-Phospho-L-aspartate <=> L-Aspartate 4-semialdehyde. L-Aspartate 4-semialdehyde + Orthophosphate + NADP+ <=> 4-Phospho-L-aspartate + NADPH + H+ (R02291, EC 1.2.1.11). Catalysed by aspartate-semialdehyde dehydrogenase: OYT95_15415.
3) L-Aspartate 4-semialdehyde <=> (2S,4S)-4-Hydroxy-2,3,4,5-tetrahydrodipicolinate. L-Aspartate 4-semialdehyde + Pyruvate <=> (2S,4S)-4-Hydroxy-2,3,4,5-tetrahydrodipicolinate + H2O (R10147, EC 4.3.3.7). Catalysed by 4-hydroxy-tetrahydrodipicolinate synthase: dapA (OYT95_03095), OYT95_09885, OYT95_10075, OYT95_14095, OYT95_18380, OYT95_21920, dapA (OYT95_35990), OYT95_41855, dapA (OYT95_43560).
4) (2S,4S)-4-Hydroxy-2,3,4,5-tetrahydrodipicolinate <=> 2,3,4,5-Tetrahydrodipicolinate. 2,3,4,5-Tetrahydrodipicolinate + NAD+ + H2O <=> (2S,4S)-4-Hydroxy-2,3,4,5-tetrahydrodipicolinate + NADH + H+ (R04198, EC 1.17.1.8). Catalysed by 4-hydroxy-tetrahydrodipicolinate reductase: dapB (OYT95_03135). Alternatively: 2,3,4,5-Tetrahydrodipicolinate + NADP+ + H2O <=> (2S,4S)-4-Hydroxy-2,3,4,5-tetrahydrodipicolinate + NADPH + H+ (R04199, EC 1.17.1.8). Catalysed by 4-hydroxy-tetrahydrodipicolinate reductase: dapB.
5) 2,3,4,5-Tetrahydrodipicolinate <=> N-Succinyl-2-L-amino-6-oxoheptanedioate. Succinyl-CoA + 2,3,4,5-Tetrahydrodipicolinate + H2O <=> CoA + N-Succinyl-2-L-amino-6-oxoheptanedioate (R04365, EC 2.3.1.117). Catalysed by 2,3,4,5-tetrahydropyridine-2,6-dicarboxylate N-succinyltransferase: dapD (OYT95_06755).
6) N-Succinyl-2-L-amino-6-oxoheptanedioate <=> N-Succinyl-LL-2,6-diaminoheptanedioate. N-Succinyl-LL-2,6-diaminoheptanedioate + 2-Oxoglutarate <=> N-Succinyl-2-L-amino-6-oxoheptanedioate + L-Glutamate (R04475, EC 2.6.1.17). Catalysed by acetylornithine/N-succinyldiaminopimelate aminotransferase: OYT95_34085; N-succinyldiaminopimelate aminotransferase: OYT95_11930.
7) N-Succinyl-LL-2,6-diaminoheptanedioate <=> LL-2,6-Diaminoheptanedioate. N-Succinyl-LL-2,6-diaminoheptanedioate + H2O <=> Succinate + LL-2,6-Diaminoheptanedioate (R02734, EC 3.5.1.18). Catalysed by succinyl-diaminopimelate desuccinylase: dapE (OYT95_06745).
8) LL-2,6-Diaminoheptanedioate <=> meso-2,6-Diaminoheptanedioate (R02735, EC 5.1.1.7). Catalysed by diaminopimelate epimerase: dapF (OYT95_02945).
9) meso-2,6-Diaminoheptanedioate <=> L-Lysine. meso-2,6-Diaminoheptanedioate <=> L-Lysine + CO2 (R00451, EC 4.1.1.20). Catalysed by diaminopimelate decarboxylase: lysA (OYT95_31200).

## De novo purine biosynthesis, PRPP + glutamine => IMP (module M00048, complete in this genome)
1) 5-Phospho-alpha-D-ribose 1-diphosphate + L-Glutamine <=> 5-Phosphoribosylamine. 5-Phosphoribosylamine + Diphosphate + L-Glutamate <=> L-Glutamine + 5-Phospho-alpha-D-ribose 1-diphosphate + H2O (R01072, EC 2.4.2.14). Catalysed by amidophosphoribosyltransferase: purF (OYT95_12450), purF (OYT95_42390).
2) 5-Phosphoribosylamine <=> 5'-Phosphoribosylglycinamide. ATP + 5-Phosphoribosylamine + Glycine <=> ADP + Orthophosphate + 5'-Phosphoribosylglycinamide (R04144, EC 6.3.4.13). Catalysed by phosphoribosylamine---glycine ligase: purD (OYT95_12800).
3) 5'-Phosphoribosylglycinamide <=> 5'-Phosphoribosyl-N-formylglycinamide. 10-Formyltetrahydrofolate + 5'-Phosphoribosylglycinamide <=> Tetrahydrofolate + 5'-Phosphoribosyl-N-formylglycinamide (R04325, EC 2.1.2.2). Catalysed by phosphoribosylglycinamide formyltransferase 1: purN (OYT95_08730).
4) 5'-Phosphoribosyl-N-formylglycinamide <=> 2-(Formamido)-N1-(5'-phosphoribosyl)acetamidine. ATP + 5'-Phosphoribosyl-N-formylglycinamide + L-Glutamine + H2O <=> ADP + Orthophosphate + 2-(Formamido)-N1-(5'-phosphoribosyl)acetamidine + L-Glutamate (R04463, EC 6.3.5.3). Catalysed by phosphoribosylformylglycinamidine synthase subunit PurS: purS (OYT95_12520); phosphoribosylformylglycinamidine synthase subunit PurQ / glutaminase: purQ (OYT95_12515); phosphoribosylformylglycinamidine synthase subunit PurL: purL (OYT95_12475).
5) 2-(Formamido)-N1-(5'-phosphoribosyl)acetamidine <=> Aminoimidazole ribotide. ATP + 2-(Formamido)-N1-(5'-phosphoribosyl)acetamidine <=> ADP + Orthophosphate + Aminoimidazole ribotide (R04208, EC 6.3.3.1). Catalysed by phosphoribosylformylglycinamidine cyclo-ligase: purM (OYT95_12445).
6) Aminoimidazole ribotide <=> 5-Carboxyamino-1-(5-phospho-D-ribosyl)imidazole. Reaction R07404.
7) 5-Carboxyamino-1-(5-phospho-D-ribosyl)imidazole <=> 1-(5-Phospho-D-ribosyl)-5-amino-4-imidazolecarboxylate (R07405, EC 5.4.99.18). Catalysed by 5-(carboxyamino)imidazole ribonucleotide mutase: purE (OYT95_04995).
8) 1-(5-Phospho-D-ribosyl)-5-amino-4-imidazolecarboxylate <=> 1-(5'-Phosphoribosyl)-5-amino-4-(N-succinocarboxamide)-imidazole. Reaction R04591.
9) 1-(5'-Phosphoribosyl)-5-amino-4-(N-succinocarboxamide)-imidazole <=> 1-(5'-Phosphoribosyl)-5-amino-4-imidazolecarboxamide. 1-(5'-Phosphoribosyl)-5-amino-4-(N-succinocarboxamide)-imidazole <=> Fumarate + 1-(5'-Phosphoribosyl)-5-amino-4-imidazolecarboxamide (R04559, EC 4.3.2.2). Catalysed by adenylosuccinate lyase: purB (OYT95_12750).
10) 1-(5'-Phosphoribosyl)-5-amino-4-imidazolecarboxamide <=> 1-(5'-Phosphoribosyl)-5-formamido-4-imidazolecarboxamide. 10-Formyltetrahydrofolate + 1-(5'-Phosphoribosyl)-5-amino-4-imidazolecarboxamide <=> Tetrahydrofolate + 1-(5'-Phosphoribosyl)-5-formamido-4-imidazolecarboxamide (R04560, EC 2.1.2.3). Catalysed by phosphoribosylaminoimidazolecarboxamide formyltransferase / IMP cyclohydrolase: purH (OYT95_08725).
11) 1-(5'-Phosphoribosyl)-5-formamido-4-imidazolecarboxamide <=> IMP. IMP + H2O <=> 1-(5'-Phosphoribosyl)-5-formamido-4-imidazolecarboxamide (R01127, EC 3.5.4.10). Catalysed by phosphoribosylaminoimidazolecarboxamide formyltransferase / IMP cyclohydrolase: purH.

## Catechol meta-cleavage, catechol => acetyl-CoA / 4-methylcatechol => propanoyl-CoA (module M00569, complete in this genome)
1) Catechol <=> 2-Hydroxymuconate semialdehyde. Catechol + Oxygen <=> 2-Hydroxymuconate semialdehyde (R00816, EC 1.13.11.2). Catalysed by catechol 2,3-dioxygenase: OYT95_39510.
2) 2-Hydroxymuconate semialdehyde <=> 2-Hydroxymuconate. Reaction R02762.
3) 2-Hydroxymuconate <=> gamma-Oxalocrotonate. Reaction R03966.
4) gamma-Oxalocrotonate <=> 2-Hydroxy-2,4-pentadienoate. gamma-Oxalocrotonate <=> 2-Hydroxy-2,4-pentadienoate + CO2 (R02602, EC 4.1.1.77). Catalysed by 2-oxo-3-hexenedioate decarboxylase: OYT95_20835, OYT95_41045.
  Alternative to steps 2-4: 2-Hydroxymuconate semialdehyde <=> 2-Hydroxy-2,4-pentadienoate. 2-Hydroxy-2,4-pentadienoate + Formate <=> 2-Hydroxymuconate semialdehyde + H2O (R02604, EC 3.7.1.9). Catalysed by 2-hydroxymuconate-semialdehyde hydrolase: OYT95_20865.
5) 2-Hydroxy-2,4-pentadienoate <=> 4-Hydroxy-2-oxopentanoate. 2-Hydroxy-2,4-pentadienoate + H2O <=> 4-Hydroxy-2-oxopentanoate (R02601, EC 4.2.1.80). Catalysed by 2-keto-4-pentenoate hydratase: OYT95_07665.
6) 4-Hydroxy-2-oxopentanoate <=> Pyruvate + Acetaldehyde. Acetaldehyde + Pyruvate <=> 4-Hydroxy-2-oxopentanoate (R00750, EC 4.1.3.39). Catalysed by 4-hydroxy 2-oxovalerate aldolase: dmpG (OYT95_07655), dmpG (OYT95_14250), dmpG (OYT95_37775), dmpG (OYT95_41040).
7) Acetaldehyde <=> Acetyl-CoA. Acetaldehyde + CoA + NAD+ <=> Acetyl-CoA + NADH + H+ (R00228, EC 1.2.1.10). Catalysed by acetaldehyde dehydrogenase: OYT95_14255.
8) New starting compound: 4-Methylcatechol <=> 2-Hydroxy-5-methyl-cis,cis-muconic semialdehyde. 4-Methylcatechol + Oxygen <=> 2-Hydroxy-5-methyl-cis,cis-muconic semialdehyde (R05295, EC 1.13.11.2). Catalysed by catechol 2,3-dioxygenase: OYT95_39510.
9) 2-Hydroxy-5-methyl-cis,cis-muconic semialdehyde <=> 2-Hydroxy-5-methyl-cis,cis-muconate. Reaction R05353.
10) 2-Hydroxy-5-methyl-cis,cis-muconate <=> 2-Oxo-5-methyl-cis-muconate. Reaction R05389.
11) 2-Oxo-5-methyl-cis-muconate <=> 2-Hydroxy-cis-hex-2,4-dienoate. 2-Oxo-5-methyl-cis-muconate <=> 2-Hydroxy-cis-hex-2,4-dienoate + CO2 (R05374, EC 4.1.1.77). Catalysed by 2-oxo-3-hexenedioate decarboxylase: OYT95_20835, OYT95_41045.
  Alternative to steps 9-11: 2-Hydroxy-5-methyl-cis,cis-muconic semialdehyde <=> 2-Hydroxy-cis-hex-2,4-dienoate. 2-Hydroxy-5-methyl-cis,cis-muconic semialdehyde + H2O <=> Formate + 2-Hydroxy-cis-hex-2,4-dienoate (R05865, EC 3.7.1.9). Catalysed by 2-hydroxymuconate-semialdehyde hydrolase: OYT95_20865.
12) 2-Hydroxy-cis-hex-2,4-dienoate <=> 4-Hydroxy-2-oxohexanoic acid. Reaction R05864.
13) 4-Hydroxy-2-oxohexanoic acid <=> Pyruvate + Propanal. Reaction R05298.
14) Propanal <=> Propanoyl-CoA. Reaction R09097.

## Deoxyribonucleotide biosynthesis, ADP/GDP/CDP/UDP => dATP/dGTP/dCTP/dUTP (module M00053, complete in this genome)
1) ADP <=> dADP. dADP + Thioredoxin disulfide + H2O <=> Thioredoxin + ADP (R02017, EC 1.17.4.1). Catalysed by ribonucleoside-diphosphate reductase alpha chain: nrdE (OYT95_04285); ribonucleoside-diphosphate reductase beta chain: nrdF (OYT95_04280), OYT95_05430.
2) dADP <=> dATP. ATP + dADP <=> ADP + dATP (R01137, EC 2.7.4.6). Catalysed by nucleoside-diphosphate kinase: ndk (OYT95_32215).
3) New starting compound: GDP <=> dGDP. dGDP + Thioredoxin disulfide + H2O <=> GDP + Thioredoxin (R02019, EC 1.17.4.1). Catalysed by ribonucleoside-diphosphate reductase alpha chain: nrdE; ribonucleoside-diphosphate reductase beta chain: nrdF, OYT95_05430.
4) dGDP <=> dGTP. ATP + dGDP <=> ADP + dGTP (R01857, EC 2.7.4.6). Catalysed by nucleoside-diphosphate kinase: ndk.
5) New starting compound: CDP <=> dCDP. dCDP + Thioredoxin disulfide + H2O <=> Thioredoxin + CDP (R02024, EC 1.17.4.1). Catalysed by ribonucleoside-diphosphate reductase alpha chain: nrdE; ribonucleoside-diphosphate reductase beta chain: nrdF, OYT95_05430.
6) dCDP <=> dCTP. ATP + dCDP <=> ADP + dCTP (R02326, EC 2.7.4.6). Catalysed by nucleoside-diphosphate kinase: ndk.
7) New starting compound: UDP <=> dUDP. dUDP + Thioredoxin disulfide + H2O <=> Thioredoxin + UDP (R02018, EC 1.17.4.1). Catalysed by ribonucleoside-diphosphate reductase alpha chain: nrdE; ribonucleoside-diphosphate reductase beta chain: nrdF, OYT95_05430.
8) dUDP <=> dUTP. ATP + dUDP <=> ADP + dUTP (R02331, EC 2.7.4.6). Catalysed by nucleoside-diphosphate kinase: ndk.

## Glycolysis (Embden-Meyerhof pathway), glucose => pyruvate (module M00001, complete in this genome)
1) alpha-D-Glucose <=> alpha-D-Glucose 6-phosphate. ATP + alpha-D-Glucose <=> ADP + alpha-D-Glucose 6-phosphate (R01786, EC 2.7.1.2). Catalysed by glucokinase: OYT95_10690, OYT95_33255.
2) alpha-D-Glucose 6-phosphate <=> D-Fructose 6-phosphate. Reaction R13199 (pgi), as in step 9 of module M00004.
3) D-Fructose 6-phosphate <=> D-Fructose 1,6-bisphosphate. ATP + D-Fructose 6-phosphate <=> ADP + D-Fructose 1,6-bisphosphate (R00756, EC 2.7.1.11). Catalysed by ATP-dependent phosphofructokinase / diphosphate-dependent phosphofructokinase: OYT95_04095.
4) D-Fructose 1,6-bisphosphate <=> Glycerone phosphate + D-Glyceraldehyde 3-phosphate (R01068, EC 4.1.2.13). Catalysed by fructose-bisphosphate aldolase, class II: fbaA (OYT95_09005); fructose-bisphosphate aldolase / 2-amino-3,7-dideoxy-D-threo-hept-6-ulosonate synthase: OYT95_41725.
5) Glycerone phosphate <=> D-Glyceraldehyde 3-phosphate. D-Glyceraldehyde 3-phosphate <=> Glycerone phosphate (R01015, EC 5.3.1.1). Catalysed by triosephosphate isomerase (TIM): tpiA (OYT95_00295).
6) D-Glyceraldehyde 3-phosphate <=> 3-Phospho-D-glyceroyl phosphate. Reaction R01061 or R01063.
7) 3-Phospho-D-glyceroyl phosphate <=> 3-Phospho-D-glycerate. ATP + 3-Phospho-D-glycerate <=> ADP + 3-Phospho-D-glyceroyl phosphate (R01512, EC 2.7.2.3). Catalysed by phosphoglycerate kinase: OYT95_00300.
8) 3-Phospho-D-glycerate <=> 2-Phospho-D-glycerate. Reaction R01518.
9) 2-Phospho-D-glycerate <=> Phosphoenolpyruvate. 2-Phospho-D-glycerate <=> Phosphoenolpyruvate + H2O (R00658, EC 4.2.1.11). Catalysed by enolase 1/2/3: eno (OYT95_07775), eno (OYT95_12655).
10) Phosphoenolpyruvate <=> Pyruvate. ATP + Pyruvate <=> ADP + Phosphoenolpyruvate (R00200, EC 2.7.1.40). Catalysed by pyruvate kinase: pyk (OYT95_24170), pyk (OYT95_25680).

## Benzoate degradation, benzoate => catechol / methylbenzoate => methylcatechol (module M00551, complete in this genome)
1) Benzoate <=> (1R,6S)-1,6-Dihydroxycyclohexa-2,4-diene-1-carboxylate. Benzoate + NADH + H+ + Oxygen <=> (1R,6S)-1,6-Dihydroxycyclohexa-2,4-diene-1-carboxylate + NAD+ (R05621, EC 1.14.12.10). Catalysed by benzoate/toluate 1,2-dioxygenase subunit alpha: benA (OYT95_26720); benzoate/toluate 1,2-dioxygenase subunit beta: benB (OYT95_26715); benzoate/toluate 1,2-dioxygenase reductase component: isoF (OYT95_00920), benC (OYT95_26710).
2) (1R,6S)-1,6-Dihydroxycyclohexa-2,4-diene-1-carboxylate <=> Catechol. (1R,6S)-1,6-Dihydroxycyclohexa-2,4-diene-1-carboxylate + NAD+ <=> Catechol + NADH + CO2 + H+ (R00813, EC 1.3.1.25). Catalysed by dihydroxycyclohexadiene carboxylate dehydrogenase: OYT95_26705.
3) New starting compound: Toluate <=> cis-1,2-Dihydroxy-4-methylcyclohexa-3,5-diene-1-carboxylate. Toluate + Oxygen + NADH + H+ <=> cis-1,2-Dihydroxy-4-methylcyclohexa-3,5-diene-1-carboxylate + NAD+ (R05290, EC 1.14.12.-). Catalysed by benzoate/toluate 1,2-dioxygenase subunit alpha: benA; benzoate/toluate 1,2-dioxygenase subunit beta: benB; benzoate/toluate 1,2-dioxygenase reductase component: isoF, benC.
4) cis-1,2-Dihydroxy-4-methylcyclohexa-3,5-diene-1-carboxylate <=> 4-Methylcatechol. cis-1,2-Dihydroxy-4-methylcyclohexa-3,5-diene-1-carboxylate + NAD+ <=> 4-Methylcatechol + CO2 + NADH + H+ (R05292, EC 1.3.1.67). Catalysed by dihydroxycyclohexadiene carboxylate dehydrogenase: OYT95_26705.
5) New starting compound: o-Toluate <=> 1,2-Dihydroxy-6-methylcyclohexa-3,5-dienecarboxylate. o-Toluate + Oxygen + NADH + H+ <=> 1,2-Dihydroxy-6-methylcyclohexa-3,5-dienecarboxylate + NAD+ (R05428, EC 1.14.12.-). Catalysed by benzoate/toluate 1,2-dioxygenase subunit alpha: benA; benzoate/toluate 1,2-dioxygenase subunit beta: benB; benzoate/toluate 1,2-dioxygenase reductase component: isoF, benC.
6) 1,2-Dihydroxy-6-methylcyclohexa-3,5-dienecarboxylate <=> 2,3-Dihydroxytoluene. 1,2-Dihydroxy-6-methylcyclohexa-3,5-dienecarboxylate + NAD+ <=> 2,3-Dihydroxytoluene + NADH + CO2 + H+ (R05314, EC 1.3.1.68). Catalysed by dihydroxycyclohexadiene carboxylate dehydrogenase: OYT95_26705.
7) New starting compound: m-Methylbenzoate <=> 1,6-Dihydroxy-5-methylcyclohexa-2,4-dienecarboxylate. m-Methylbenzoate + NADH + Oxygen + H+ <=> 1,6-Dihydroxy-5-methylcyclohexa-2,4-dienecarboxylate + NAD+ (R05665, EC 1.14.12.-). Catalysed by benzoate/toluate 1,2-dioxygenase subunit alpha: benA; benzoate/toluate 1,2-dioxygenase subunit beta: benB; benzoate/toluate 1,2-dioxygenase reductase component: isoF, benC.
8) 1,6-Dihydroxy-5-methylcyclohexa-2,4-dienecarboxylate <=> 2,3-Dihydroxytoluene. 1,6-Dihydroxy-5-methylcyclohexa-2,4-dienecarboxylate + NAD+ <=> 2,3-Dihydroxytoluene + CO2 + NADH + H+ (R05309, EC 1.3.1.-). Catalysed by dihydroxycyclohexadiene carboxylate dehydrogenase: OYT95_26705.

## Methylcitrate cycle (module M00982, complete in this genome)
1) Oxaloacetate + Propanoyl-CoA <=> 2-Methylcitrate. 2-Methylcitrate + CoA <=> Propanoyl-CoA + Oxaloacetate + H2O (R00931, EC 2.3.3.5). Catalysed by 2-methylcitrate synthase: OYT95_30585.
2) 2-Methylcitrate <=> 2-Methyl-trans-aconitate. Reaction R11263.
3) 2-Methyl-trans-aconitate <=> (Z)-But-2-ene-1,2,3-tricarboxylate. Reaction R11264.
  Alternative to steps 2-3: 2-Methylcitrate <=> (Z)-But-2-ene-1,2,3-tricarboxylate. 2-Methylcitrate <=> (Z)-But-2-ene-1,2,3-tricarboxylate + H2O (R04424, EC 4.2.1.79). Catalysed by 2-methylcitrate dehydratase: OYT95_30575.
4) (Z)-But-2-ene-1,2,3-tricarboxylate <=> (2S,3R)-3-Hydroxybutane-1,2,3-tricarboxylate. (2S,3R)-3-Hydroxybutane-1,2,3-tricarboxylate <=> (Z)-But-2-ene-1,2,3-tricarboxylate + H2O (R04425, EC 4.2.1.99). Catalysed by aconitate hydratase A / 2-methylisocitrate dehydratase: acnA (OYT95_00155).
5) (2S,3R)-3-Hydroxybutane-1,2,3-tricarboxylate <=> Succinate. (2S,3R)-3-Hydroxybutane-1,2,3-tricarboxylate <=> Pyruvate + Succinate (R00409, EC 4.1.3.30). Catalysed by isocitrate/methylisocitrate lyase: aceA (OYT95_28065); methylisocitrate lyase: prpB (OYT95_30580).
6) Succinate <=> Fumarate. Quinone + Succinate <=> Hydroquinone + Fumarate (R02164, EC 1.3.5.1). Catalysed by succinate dehydrogenase cytochrome b subunit: sdhC (OYT95_05275).
7) Fumarate <=> (S)-Malate. (S)-Malate <=> Fumarate + H2O (R01082, EC 4.2.1.2). Catalysed by fumarate hydratase, class I: OYT95_07155.
8) (S)-Malate <=> Oxaloacetate. (S)-Malate + NAD+ <=> Oxaloacetate + NADH + H+ (R00342, EC 1.1.1.37). Catalysed by malate dehydrogenase: OYT95_05295. Alternatively: (S)-Malate + Quinone <=> Oxaloacetate + Hydroquinone (R00361, EC 1.1.5.4). Catalysed by malate dehydrogenase (quinone): mqo (OYT95_03500).

## Citrate cycle, second carbon oxidation, 2-oxoglutarate => oxaloacetate (module M00011, complete in this genome)
1) 2-Oxoglutarate + Enzyme N6-(lipoyl)lysine => [Dihydrolipoyllysine-residue succinyltransferase] S-succinyldihydrolipoyllysine. 2-Oxoglutarate + Thiamin diphosphate <=> 3-Carboxy-1-hydroxypropyl-ThPP + CO2 (R00621, EC 1.2.4.2). Catalysed by multifunctional 2-oxoglutarate metabolism enzyme: OYT95_06505, OYT95_22385. Then: 3-Carboxy-1-hydroxypropyl-ThPP + Enzyme N6-(lipoyl)lysine <=> [Dihydrolipoyllysine-residue succinyltransferase] S-succinyldihydrolipoyllysine + Thiamin diphosphate (R03316, EC 1.2.4.2). Catalysed by multifunctional 2-oxoglutarate metabolism enzyme: OYT95_06505, OYT95_22385. Alternatively: 2-Oxoglutarate + Enzyme N6-(lipoyl)lysine <=> [Dihydrolipoyllysine-residue succinyltransferase] S-succinyldihydrolipoyllysine + CO2 (R01700, EC 1.2.4.2). Catalysed by multifunctional 2-oxoglutarate metabolism enzyme: OYT95_06505, OYT95_22385.
2) [Dihydrolipoyllysine-residue succinyltransferase] S-succinyldihydrolipoyllysine => Succinyl-CoA + Enzyme N6-(dihydrolipoyl)lysine. Succinyl-CoA + Enzyme N6-(dihydrolipoyl)lysine <=> CoA + [Dihydrolipoyllysine-residue succinyltransferase] S-succinyldihydrolipoyllysine (R02570, EC 2.3.1.61). Catalysed by 2-oxoglutarate dehydrogenase E2 component (dihydrolipoamide succinyltransferase): OYT95_35355, OYT95_36415, OYT95_38405; multifunctional 2-oxoglutarate metabolism enzyme: OYT95_06505, OYT95_22385.
3) Enzyme N6-(dihydrolipoyl)lysine <=> Enzyme N6-(lipoyl)lysine. Enzyme N6-(dihydrolipoyl)lysine + NAD+ <=> Enzyme N6-(lipoyl)lysine + NADH + H+ (R07618, EC 1.8.1.4). Catalysed by dihydrolipoyl dehydrogenase: lpdA (OYT95_10130), lpdA (OYT95_21090), lpdA (OYT95_21445), lpdA (OYT95_23610), lpdA (OYT95_27975).
  Alternative to steps 1-2: 2-Oxoglutarate <=> Succinyl-CoA. 2 Reduced ferredoxin + Succinyl-CoA + CO2 + 2 H+ <=> 2 Oxidized ferredoxin + 2-Oxoglutarate + CoA (R01197, EC 1.2.7.11, 1.2.7.3). Catalysed by 2-oxoglutarate/2-oxoacid ferredoxin oxidoreductase subunit beta: OYT95_26695.
4) Succinyl-CoA <=> Succinate. ATP + Succinate + CoA <=> ADP + Orthophosphate + Succinyl-CoA (R00405, EC 6.2.1.5). Catalysed by succinyl-CoA synthetase alpha subunit: sucD (OYT95_08750); succinyl-CoA synthetase beta subunit: sucC (OYT95_08755).
5) Succinate <=> Fumarate. Reaction R02164 (sdhC), as in step 6 of module M00982.
6) Fumarate <=> (S)-Malate. Reaction R01082 (OYT95_07155), as in step 7 of module M00982.
7) (S)-Malate <=> Oxaloacetate. Reaction R00342 (OYT95_05295), as in step 8 of module M00982. Alternatively: Reaction R00361 (mqo), as in step 8 of module M00982.

## Cobalamin biosynthesis, cobyrinate a,c-diamide => cobalamin (module M00122, complete in this genome)
1) Cob(II)yrinate a,c diamide <=> Adenosyl cobyrinate a,c diamide. 2 ATP + 2 Cob(II)yrinate a,c diamide + [Reduced NADPH---hemoprotein reductase] <=> 2 Triphosphate + 2 Adenosyl cobyrinate a,c diamide + [Oxidized NADPH---hemoprotein reductase] (R12184, EC 2.5.1.17). Catalysed by cob(I)alamin adenosyltransferase: cobO (OYT95_03485).
2) Adenosyl cobyrinate a,c diamide <=> Adenosyl cobyrinate hexaamide. Reaction R05225.
3) Adenosyl cobyrinate hexaamide <=> Adenosyl cobinamide. ATP + Adenosyl cobyrinate hexaamide + (R)-1-Aminopropan-2-ol <=> ADP + Orthophosphate + Adenosyl cobinamide (R07302, EC 6.3.1.10). Catalysed by adenosylcobinamide-phosphate synthase: OYT95_32895.
4) Adenosyl cobinamide <=> Adenosyl cobinamide phosphate. Adenosyl cobinamide + ATP <=> Adenosyl cobinamide phosphate + ADP (R05221, EC 2.7.1.156). Catalysed by adenosylcobinamide kinase / adenosylcobinamide-phosphate guanylyltransferase: cobU (OYT95_33115). Alternatively: Adenosyl cobinamide + GTP <=> Adenosyl cobinamide phosphate + GDP (R06558, EC 2.7.1.156). Catalysed by adenosylcobinamide kinase / adenosylcobinamide-phosphate guanylyltransferase: cobU.
  Alternative to steps 3-4: Adenosyl cobyrinate hexaamide <=> Adenosyl cobinamide phosphate. Adenosyl cobyrinate hexaamide + D-1-Aminopropan-2-ol O-phosphate + ATP <=> Adenosyl cobinamide phosphate + ADP + Orthophosphate (R06529, EC 6.3.1.10). Catalysed by adenosylcobinamide-phosphate synthase: OYT95_32895.
5) Adenosyl cobinamide phosphate <=> Adenosine-GDP-cobinamide. Adenosyl cobinamide phosphate + GTP <=> Adenosine-GDP-cobinamide + Diphosphate (R05222, EC 2.7.7.62). Catalysed by adenosylcobinamide kinase / adenosylcobinamide-phosphate guanylyltransferase: cobU.
6) New starting compound: Dimethylbenzimidazole <=> N1-(5-Phospho-alpha-D-ribosyl)-5,6-dimethylbenzimidazole. Nicotinate D-ribonucleotide + Dimethylbenzimidazole <=> Nicotinate + N1-(5-Phospho-alpha-D-ribosyl)-5,6-dimethylbenzimidazole + H+ (R04148, EC 2.4.2.21). Catalysed by nicotinate-nucleotide--dimethylbenzimidazole phosphoribosyltransferase: cobT (OYT95_33110).
7) N1-(5-Phospho-alpha-D-ribosyl)-5,6-dimethylbenzimidazole <=> alpha-Ribazole. Reaction R04594.
8) Adenosine-GDP-cobinamide + alpha-Ribazole <=> Cobamide coenzyme. Reaction R05223.

## Pyrimidine deoxyribonucleotide biosynthesis, UDP => dTTP (module M00938, complete in this genome)
1) UDP <=> dUDP. Reaction R02018 (nrdE, nrdF, OYT95_05430), as in step 7 of module M00053.
2) dUDP <=> dUTP. Reaction R02331 (ndk), as in step 8 of module M00053.
3) dUTP <=> dUMP. dUTP + H2O <=> dUMP + Diphosphate (R02100, EC 3.6.1.23). Catalysed by dUTP diphosphatase: dut (OYT95_02665).
4) dUMP <=> dTMP. dUMP + 5,10-Methylenetetrahydrofolate <=> Dihydrofolate + dTMP (R02101, EC 2.1.1.45). Catalysed by thymidylate synthase: OYT95_27440. Alternatively: 5,10-Methylenetetrahydrofolate + dUMP + NADPH + H+ <=> Tetrahydrofolate + dTMP + NADP+ (R06613, EC 2.1.1.148). Catalysed by thymidylate synthase (FAD): thyX (OYT95_03100).
5) dTMP <=> dTDP. ATP + dTMP <=> ADP + dTDP (R02094, EC 2.7.4.9). Catalysed by dTMP kinase: OYT95_04890.
6) dTDP <=> dTTP. ATP + dTDP <=> ADP + dTTP (R02093, EC 2.7.4.6). Catalysed by nucleoside-diphosphate kinase: ndk.

## Glyoxylate cycle (module M00012, complete in this genome)
1) Acetyl-CoA + Oxaloacetate <=> Citrate. Citrate + CoA <=> Acetyl-CoA + H2O + Oxaloacetate (R00351, EC 2.3.3.5). Catalysed by 2-methylcitrate synthase: OYT95_30585.
2) Citrate <=> cis-Aconitate. Citrate <=> cis-Aconitate + H2O (R01325, EC 4.2.1.3). Catalysed by aconitate hydratase A / 2-methylisocitrate dehydratase: acnA.
3) cis-Aconitate <=> Isocitrate. Isocitrate <=> cis-Aconitate + H2O (R01900, EC 4.2.1.3). Catalysed by aconitate hydratase A / 2-methylisocitrate dehydratase: acnA.
4) Isocitrate <=> Glyoxylate. Isocitrate <=> Succinate + Glyoxylate (R00479, EC 4.1.3.1). Catalysed by isocitrate/methylisocitrate lyase: aceA.
5) Acetyl-CoA + Glyoxylate <=> (S)-Malate. (S)-Malate + CoA <=> Acetyl-CoA + H2O + Glyoxylate (R00472, EC 2.3.3.9). Catalysed by malate synthase: OYT95_25685.
6) (S)-Malate <=> Oxaloacetate. Reaction R00342 (OYT95_05295), as in step 8 of module M00982.

## Threonine biosynthesis, aspartate => homoserine => threonine (module M00018, complete in this genome)
1) L-Aspartate <=> 4-Phospho-L-aspartate. Reaction R00480 (OYT95_15420), as in step 1 of module M00016.
2) 4-Phospho-L-aspartate <=> L-Aspartate 4-semialdehyde. Reaction R02291 (OYT95_15415), as in step 2 of module M00016.
3) L-Aspartate 4-semialdehyde <=> L-Homoserine. L-Homoserine + NAD+ <=> L-Aspartate 4-semialdehyde + NADH + H+ (R01773, EC 1.1.1.3). Catalysed by homoserine dehydrogenase: OYT95_31205. Alternatively: L-Homoserine + NADP+ <=> L-Aspartate 4-semialdehyde + NADPH + H+ (R01775, EC 1.1.1.3). Catalysed by homoserine dehydrogenase: OYT95_31205.
4) L-Homoserine <=> O-Phospho-L-homoserine. ATP + L-Homoserine <=> ADP + O-Phospho-L-homoserine (R01771, EC 2.7.1.39). Catalysed by homoserine kinase: thrB (OYT95_31215).
5) O-Phospho-L-homoserine <=> L-Threonine. O-Phospho-L-homoserine + H2O <=> L-Threonine + Orthophosphate (R01466, EC 4.2.3.1). Catalysed by threonine synthase: thrC (OYT95_31210), OYT95_38380, OYT95_38440.

## Mycolic acid biosynthesis, meromycolic acid + alpha-carboxyacyl-CoA + trehalose => TMM => TDM/mAGP/GMM (module M00887, complete in this genome)
1) Very-long-chain acyl-CoA <=> Very-long-chain alpha-carboxyacyl-CoA. ATP + Very-long-chain acyl-CoA + HCO3- <=> ADP + Orthophosphate + Very-long-chain alpha-carboxyacyl-CoA (R13256, EC 6.4.1.-). Catalysed by acetyl-CoA/propionyl-CoA/long-chain acyl-CoA carboxylase, biotin carboxylase, biotin carboxyl carrier protein: OYT95_05085, OYT95_18695, OYT95_23870; long-chain acyl-CoA carboxylase carboxyl transferase subunit: OYT95_16785; propionyl-CoA/long-chain acyl-CoA carboxylase carboxyl transferase subunit: OYT95_05035, OYT95_18685; acyl-CoA carboxylase epsilon subunit: OYT95_05040.
2) New starting compound: Meromycolic acid <=> Meromycoloyl-[acp Pks13]. ATP + Meromycolic acid + Acyl-carrier protein <=> AMP + Diphosphate + Meromycoloyl-[acp Pks13] (R13274, EC 6.2.1.-). Catalysed by fatty acyl-AMP ligase FadD32: fadD32 (OYT95_16795).
3) Meromycoloyl-[acp Pks13] + Very-long-chain alpha-carboxyacyl-CoA + alpha,alpha-Trehalose <=> Trehalose mycolic-beta-ketoester. Meromycoloyl-[acp] + Very-long-chain alpha-carboxyacyl-CoA + alpha,alpha-Trehalose <=> Trehalose mycolic-beta-ketoester + CoA + CO2 + Acyl-carrier protein (R13275). Catalysed by polyketide synthase 13: pks13 (OYT95_16790).
4) Trehalose mycolic-beta-ketoester <=> Trehalose monomycolate. Trehalose monomycolate + NADP+ <=> Trehalose mycolic-beta-ketoester + NADPH + H+ (R13276). Catalysed by mycolic acid reductase: cmrA (OYT95_31695).
5) Trehalose monomycolate <=> Trehalose dimycolate. 2 Trehalose monomycolate <=> alpha,alpha-Trehalose + Trehalose dimycolate (R13277, EC 2.3.1.122). Catalysed by diacylglycerol O-acyltransferase / trehalose O-mycolyltransferase / mycolyltransferase Ag85: OYT95_11825, OYT95_16820, OYT95_16825, OYT95_27655.
6) From the product of step 4: Trehalose monomycolate <=> mAGP. Trehalose monomycolate + AGP <=> alpha,alpha-Trehalose + mAGP (R13278, EC 2.3.1.-). Catalysed by diacylglycerol O-acyltransferase / trehalose O-mycolyltransferase / mycolyltransferase Ag85: OYT95_11825, OYT95_16820, OYT95_16825, OYT95_27655.
7) From the product of step 4: Trehalose monomycolate + D-Glucose <=> Glucose monomycolate. Trehalose monomycolate + D-Glucose <=> alpha,alpha-Trehalose + Glucose monomycolate (R13280, EC 2.3.1.-). Catalysed by diacylglycerol O-acyltransferase / trehalose O-mycolyltransferase / mycolyltransferase Ag85: OYT95_11825, OYT95_16820, OYT95_16825, OYT95_27655.

## Pyrimidine ribonucleotide biosynthesis, UMP => UDP/UTP,CDP/CTP (module M00052, complete in this genome)
1) UMP <=> UDP. ATP + UMP <=> ADP + UDP (R00158, EC 2.7.4.22). Catalysed by uridylate kinase: pyrH (OYT95_03675).
2) UDP <=> UTP. ATP + UDP <=> ADP + UTP (R00156, EC 2.7.4.6). Catalysed by nucleoside-diphosphate kinase: ndk.
3) UTP <=> CTP. ATP + UTP + Ammonia <=> ADP + Orthophosphate + CTP (R00571, EC 6.3.4.2). Catalysed by CTP synthase: OYT95_34200. Alternatively: ATP + UTP + L-Glutamine + H2O <=> ADP + Orthophosphate + CTP + L-Glutamate (R00573, EC 6.3.4.2). Catalysed by CTP synthase: OYT95_34200.
4) CTP <=> CDP. ATP + CDP <=> ADP + CTP (R00570, EC 2.7.4.6). Catalysed by nucleoside-diphosphate kinase: ndk.

## Ectoine biosynthesis, aspartate => ectoine (module M00033, complete in this genome)
1) L-Aspartate <=> 4-Phospho-L-aspartate. Reaction R00480 (OYT95_15420), as in step 1 of module M00016.
2) 4-Phospho-L-aspartate <=> L-Aspartate 4-semialdehyde. Reaction R02291 (OYT95_15415), as in step 2 of module M00016.
3) L-Aspartate 4-semialdehyde <=> L-2,4-Diaminobutanoate. L-Glutamate + L-Aspartate 4-semialdehyde <=> 2-Oxoglutarate + L-2,4-Diaminobutanoate (R06977, EC 2.6.1.76). Catalysed by diaminobutyrate-2-oxoglutarate transaminase: ectB (OYT95_32260).
4) L-2,4-Diaminobutanoate <=> N(gamma)-Acetyldiaminobutyrate. L-2,4-Diaminobutanoate + Acetyl-CoA <=> N(gamma)-Acetyldiaminobutyrate + CoA (R06978, EC 2.3.1.178). Catalysed by L-2,4-diaminobutyric acid acetyltransferase: ectA (OYT95_32265).
5) N(gamma)-Acetyldiaminobutyrate <=> Ectoine. N(gamma)-Acetyldiaminobutyrate <=> H2O + Ectoine (R06979, EC 4.2.1.108). Catalysed by L-ectoine synthase: OYT95_32255.

## Biotin biosynthesis, pimeloyl-ACP/CoA => biotin (module M00123, complete in this genome)
1) Pimeloyl-[acyl-carrier protein] <=> 8-Amino-7-oxononanoate. Pimeloyl-[acyl-carrier protein] + L-Alanine <=> 8-Amino-7-oxononanoate + Acyl-carrier protein + CO2 (R10124, EC 2.3.1.47). Catalysed by 8-amino-7-oxononanoate synthase: OYT95_33570.
2) New starting compound: Pimeloyl-CoA <=> 8-Amino-7-oxononanoate. Pimeloyl-CoA + L-Alanine <=> 8-Amino-7-oxononanoate + CoA + CO2 (R03210, EC 2.3.1.47). Catalysed by 8-amino-7-oxononanoate synthase: OYT95_33570.
3) 8-Amino-7-oxononanoate <=> 7,8-Diaminononanoate. S-Adenosyl-L-methionine + 8-Amino-7-oxononanoate <=> S-Adenosyl-4-methylthio-2-oxobutanoate + 7,8-Diaminononanoate (R03231, EC 2.6.1.62). Catalysed by adenosylmethionine---8-amino-7-oxononanoate aminotransferase: OYT95_33565.
4) 7,8-Diaminononanoate <=> Dethiobiotin. ATP + 7,8-Diaminononanoate + CO2 <=> ADP + Orthophosphate + Dethiobiotin (R03182, EC 6.3.3.3). Catalysed by dethiobiotin synthetase: bioD (OYT95_33575).
5) Dethiobiotin <=> Biotin. Dethiobiotin + Sulfur donor + 2 S-Adenosyl-L-methionine + 2 e- + 2 H+ <=> Biotin + 2 L-Methionine + 2 5'-Deoxyadenosine (R01078, EC 2.8.1.6). Catalysed by biotin synthase: bioB (OYT95_33630).

## Assimilatory sulfate reduction, sulfate => H2S (module M00176, complete in this genome)
1) Sulfate <=> Adenylyl sulfate. ATP + Sulfate <=> Diphosphate + Adenylyl sulfate (R00529, EC 2.7.7.4). Catalysed by bifunctional enzyme CysN/CysC: cysC (OYT95_31055), cysC (OYT95_32470); sulfate adenylyltransferase subunit 1: OYT95_32530; sulfate adenylyltransferase subunit 2: cysD (OYT95_31050), cysD (OYT95_32475), OYT95_32535.
2) Adenylyl sulfate <=> 3'-Phosphoadenylyl sulfate. ATP + Adenylyl sulfate <=> ADP + 3'-Phosphoadenylyl sulfate (R00509, EC 2.7.1.25). Catalysed by bifunctional enzyme CysN/CysC: cysC.
3) 3'-Phosphoadenylyl sulfate <=> Sulfite. Thioredoxin + 3'-Phosphoadenylyl sulfate <=> Thioredoxin disulfide + Sulfite + Adenosine 3',5'-bisphosphate (R02021, EC 1.8.4.8). Catalysed by phosphoadenosine phosphosulfate reductase: OYT95_32540.
4) Sulfite <=> Hydrogen sulfide. Hydrogen sulfide + 3 NADP+ + 3 H2O <=> Sulfite + 3 NADPH + 3 H+ (R00858, EC 1.8.1.2). Catalysed by sulfite reductase (NADPH) flavoprotein alpha-component: OYT95_19215, OYT95_29805. Alternatively: Hydrogen sulfide + 6 Oxidized ferredoxin + 3 H2O <=> Sulfite + 6 Reduced ferredoxin + 6 H+ (R00859, EC 1.8.7.1). Catalysed by sulfite reductase (ferredoxin): OYT95_32545, OYT95_37350.
